Drug metabolism in Streptococcus pneumoniae 357
Subsystem of AGORA2 Streptococcus pneumoniae 357, a genome-scale metabolic model of Streptococcus pneumoniae 357, version 2.01. It holds 5 reactions and 3 genes.

reaction | equation | compartment | EC | gene rule | PMID
Chloramphenicol Microbiota nitroreduction | Chloramphenicol + H+ + NADPH ⇌ H2O + NADP+ + Nitrosochloramphenicol | cytosol | - | 1238422.3.1437.peg | -
Clonazepam Microbiota nitroreduction | Clonazepam + 3 H+ + 3 NADPH ⇌ 7-Aminoclonazepam + 2 H2O + 3 NADP+ | cytosol | - | 1238422.3.1437.peg | -
Cytidine Deaminase (Gemcitabine) | Gemcitabine + H2O + H+ → 2,2-Difluorodeoxyuridine + Ammonium | cytosol | - | 1238422.3.1704.peg | -
B-Galactosidase (Lactulose), Extracellular | H2O + Lactulose → D-Fructose + D-Galactose | extracellular space | - | 1238422.3.1477_8.peg | -
Nitrazepam Microbiota nitroreduction | 3 H+ + 3 NADPH + Nitrazepam, Benzalin, Neozepam ⇌ 7-Amino Nitrozepam + 2 H2O + 3 NADP+ | cytosol | - | 1238422.3.1437.peg | -